One subsystem of Path2Models BMID000000141234, a genome-scale metabolic model of Thermoanaerobacter tengcongensis (strain DSM 15242 / JCM 11007 / NBRC 100824 / MB4): 2 reactions and 5 genes.
The model assigns no subsystems; reactions are grouped by the KEGG pathway of their KEGG reaction, so a group may be only a fragment of its pathway. Arrows are two-way because the pipeline did not curate directions.

1. L-tyrosine:2-oxoglutarate aminotransferase, EC 2.6.1.1, 2.6.1.5, 2.6.1.57, 2.6.1.9
   2-oxoglutarate + L-tyrosine zwitterion <=> 3-(4-hydroxyphenyl)pyruvate + L-glutamate  (intracellular)
   Genes: TTE1206 or TTE1368 or TTE2137 or MetaCyc_GJEB_685_MONOMER
   KEGG R00734

2. Prephenate:NAD+ oxidoreductase(decarboxylating), EC 1.3.1.12, 1.3.1.43, 1.3.1.52
   prephenate + NAD(+) <=> NADH(2-) + CO(2) + 3-(4-hydroxyphenyl)pyruvate  (intracellular)
   Genes: TTE1014
   KEGG R01728

Subsystem: Novobiocin biosynthesis